One subsystem of ECOR31_model (tsuruubi/ECORMA), a genome-scale metabolic model of an organism or community that the file does not name: 4 reactions and 4 genes.
The model file names no subsystems; reactions are grouped by the subsystem or pathway that their identifiers have in BiGG, VMH, KEGG or MetaCyc, so a group may be only a fragment of its pathway.

1. Fatty acid biosynthesis (n-C14:1)
   Dodecanoyl-ACP (n-C12:0ACP) + 2 H+ + Malonyl-[acyl-carrier protein] + NADPH -> Acyl carrier protein + CO2 + H2O + NADP+ + Cis-tetradec-7-enoyl-[acyl-carrier protein] (n-C14:1)  (cytosol)
   Genes: ECOR31_cds_2609 or (ECOR31_cds_2609 and ECOR31_cds_3543)

2. B-ketoacyl synthetase (octadecanoate), EC 2.3.1.41
   Acetyl-CoA + 23 H+ + 8 Malonyl CoA + 16 NADPH -> 8 CO2 + 9 CoA + 7 H2O + 16 NADP+ + Octadecanoate (n-C18:0)  (cytosol)
   Genes: ECOR31_cds_0120 and ECOR31_cds_0128 and ECOR31_cds_3543

3. B-ketoacyl synthetase (n-C18:1)
   Acetyl-CoA + 22 H+ + 8 Malonyl CoA + 15 NADPH -> 8 CO2 + 9 CoA + 7 H2O + 15 NADP+ + Octadecenoate (n-C18:1)  (cytosol)
   Genes: ECOR31_cds_0120 and ECOR31_cds_0128 and ECOR31_cds_3543

4. B-ketoacyl synthetase (n-C16:1)
   Acetyl-CoA + 19 H+ + 7 Malonyl CoA + 13 NADPH -> 7 CO2 + 8 CoA + 6 H2O + Hexadecenoate (n-C16:1) + 13 NADP+  (cytosol)
   Genes: ECOR31_cds_0120 and ECOR31_cds_0128 and ECOR31_cds_3543

Subsystem: Fatty acid synthesis